One subsystem of Model Exported from COBRA Toolbox (pauljensen/tigerpy), a genome-scale metabolic model of an organism or community that the file does not name: 7 reactions and 7 genes.
The model file names no subsystems; reactions are grouped by the subsystem or pathway that their identifiers have in BiGG, VMH, KEGG or MetaCyc, so a group may be only a fragment of its pathway.

- Pyruvate + L-Aspartate4-semialdehyde → H2O + 2 H+ + (2S,4S)-4-Hydroxy-2,3,4,5-tetrahydrodipicolinate in the cytosol. L-aspartate-4-semialdehyde hydro-lyase [adding pyruvate and cyclizing; (2S,4S)-4-hydroxy-2,3,4,5-tetrahydrodipicolinate-forming] (EC 4.3.3.7), encoded by SMU_990.
- 2 H+ + NADPH + (2S,4S)-4-Hydroxy-2,3,4,5-tetrahydrodipicolinate → H2O + NADP + tetrahydrodipicolinate in the cytosol. 2,3,4,5-Tetrahydrodipicolinate:NADP+ oxidoreductase (EC 1.17.1.8), encoded by SMU_900.
- H2O + tetrahydrodipicolinate + Succinyl-CoA → CoA + N-Succinyl-L-2-amino-6-oxopimelate in the cytosol. Succinyl-CoA:2,3,4,5-tetrahydropyridine-2,6-dicarboxylate (EC 2.3.1.117), encoded by SMU_317.
- L-Glutamate + N-Succinyl-L-2-amino-6-oxopimelate ⇌ 2-Oxoglutarate + N-Succinyl-L-2,6-diaminopimelate in the cytosol. N-Succinyl-L-2,6-diaminoheptanedioate:2-ocoglytarate (EC 2.6.1.17), encoded by SMU_666.
- H2O + N-Succinyl-L-2,6-diaminopimelate → Succinate + LL-2,6-Diaminopimelate in the cytosol. N-Succinyl-LL-2,6-diaminoheptanedioate amidohydrolase (EC 3.5.1.18), encoded by SMU_1940c.
- LL-2,6-Diaminopimelate ⇌ meso-2,6-Diaminopimelate in the cytosol. LL-2,6-Diaminoheptanedioate 2-epimerase (EC 5.1.1.7), encoded by SMU_Gap1.
- H+ + meso-2,6-Diaminopimelate → CO2 + L-Lysine in the cytosol. meso-2,6-Diaminoheptanedioate carboxy-lyase (EC 4.1.1.20), encoded by SMU_1721c.

Genes: SMU_1721c, SMU_1940c, SMU_Gap1, SMU_900, SMU_317, SMU_666, SMU_990

Subsystem: Lysine biosynthesis